UTI89 (PaulineGHG/aucomana): chorismate biosynthesis from 3-dehydroquinate
Organism: an organism or community that the file does not name
5 reactions and 7 genes.

1. 3-dehydroquinate dehydratase
   3-dehydroquinate <-> 3-dehydroshikimate + H2O  (cytosol)
   Genes: UTI89_C1885

2. putative oxidoreductase
   3-dehydroshikimate + NADPH + H+ -> NADP+ + shikimate  (cytosol)
   Genes: (UTI89_C3726) or (UTI89_C1884)

3. shikimate kinase II
   ATP + shikimate -> H+ + shikimate 3-phosphate + ADP  (cytosol)
   Genes: (UTI89_C0407) or (UTI89_C3888)

4. 3-phosphoshikimate 1-carboxyvinyltransferase
   shikimate 3-phosphate + phosphoenolpyruvate <-> 5-enolpyruvoyl-shikimate 3-phosphate + phosphate  (cytosol)
   Genes: UTI89_C0979

5. chorismate synthase
   5-enolpyruvoyl-shikimate 3-phosphate -> chorismate + phosphate  (cytosol)
   Genes: UTI89_C2614

Genes: UTI89_C0979, UTI89_C1885, UTI89_C2614, UTI89_C3726, UTI89_C1884, UTI89_C0407, UTI89_C3888